A KEGG organism pathway
Organism: Erwinia sp. Ejp617 (Prokaryotes > Bacteria > Enterobacteria > Erwinia)
Genes are placed on KEGG's reference pathway by orthology. The organism may not use every step.

Reactions:
  Propenoyl-CoA <=> 3-Hydroxypropionyl-CoA. 3-Hydroxypropionyl-CoA <=> Propenoyl-CoA + H2O (R03045, EC 4.2.1.17). Catalysed by 3-hydroxyacyl-CoA dehydrogenase / enoyl-CoA hydratase / 3-hydroxybutyryl-CoA epimerase: fadJ (EJP617_34880); 3-hydroxyacyl-CoA dehydrogenase / enoyl-CoA hydratase / 3-hydroxybutyryl-CoA epimerase / enoyl-CoA isomerase: fadB (EJP617_14310).
  3-Oxopropanoate => Acetyl-CoA. 3-Oxopropanoate + CoA + NAD+ <=> Acetyl-CoA + CO2 + NADH + H+ (R00705, EC 1.2.1.18, 1.2.1.27). Catalysed by malonate-semialdehyde dehydrogenase (acetylating) / methylmalonate-semialdehyde dehydrogenase: EJP617_09840.
  3-Oxopropanoate => Acetyl-CoA. 3-Oxopropanoate + CoA + NADP+ <=> Acetyl-CoA + CO2 + NADPH + H+ (R00706, EC 1.2.1.18). Catalysed by malonate-semialdehyde dehydrogenase (acetylating) / methylmalonate-semialdehyde dehydrogenase: EJP617_09840.
  (Z)-But-2-ene-1,2,3-tricarboxylate <=> (2S,3R)-3-Hydroxybutane-1,2,3-tricarboxylate. (2S,3R)-3-Hydroxybutane-1,2,3-tricarboxylate <=> (Z)-But-2-ene-1,2,3-tricarboxylate + H2O (R04425, EC 4.2.1.99). Catalysed by aconitate hydratase 2 / 2-methylisocitrate dehydratase: acnB (EJP617_02760); aconitate hydratase A / 2-methylisocitrate dehydratase: acnA (EJP617_30090).
  Propanoyl-CoA <=> Propionyladenylate. Propionyladenylate + CoA <=> AMP + Propanoyl-CoA (R00926, EC 6.2.1.1). Catalysed by acetyl-CoA synthetase: acs (EJP617_07610).
  Propionyladenylate <=> Propanoate. ATP + Propanoate <=> Diphosphate + Propionyladenylate (R01354, EC 6.2.1.1). Catalysed by acetyl-CoA synthetase: acs.
  Propanoyl phosphate <=> Propanoyl-CoA. Propanoyl-CoA + Orthophosphate <=> Propanoyl phosphate + CoA (R00921, EC 2.3.1.8). Catalysed by phosphate acetyltransferase: pta (EJP617_34430).
  Enzyme N6-(dihydrolipoyl)lysine => Enzyme N6-(lipoyl)lysine. Enzyme N6-(dihydrolipoyl)lysine + NAD+ <=> Enzyme N6-(lipoyl)lysine + NADH + H+ (R07618, EC 1.8.1.4). Catalysed by dihydrolipoyl dehydrogenase: lpdA (EJP617_03050).
  Propanoate <=> Propanoyl phosphate. ATP + Propanoate <=> ADP + Propanoyl phosphate (R01353, EC 2.7.2.1). Catalysed by acetate kinase: ackA (EJP617_34420).
  Propenoyl-CoA => Propanoyl-CoA. Propanoyl-CoA + NADP+ <=> Propenoyl-CoA + NADPH + H+ (R00919, EC 1.3.1.-). Catalysed by acrylyl-CoA reductase (NADPH): yhdH (EJP617_14520).
  beta-Alanine <=> 3-Oxopropanoate. beta-Alanine + 2-Oxoglutarate <=> 3-Oxopropanoate + L-Glutamate (R00908, EC 2.6.1.19). Catalysed by 4-aminobutyrate aminotransferase: goaG (EJP617_34460).
  Acetyl-CoA => Malonyl-CoA. ATP + Acetyl-CoA + HCO3- <=> ADP + Orthophosphate + Malonyl-CoA (R00742, EC 6.4.1.2). Catalysed by acetyl-CoA carboxylase, biotin carboxylase subunit: accC (EJP617_14470); acetyl-CoA carboxylase carboxyl transferase subunit alpha: accA (EJP617_02030); acetyl-CoA carboxylase carboxyl transferase subunit beta: accD (EJP617_34630); acetyl-CoA carboxylase biotin carboxyl carrier protein: accB (EJP617_14480).
  (S)-Methylmalonate semialdehyde => Propanoyl-CoA. (S)-Methylmalonate semialdehyde + CoA + NAD+ <=> Propanoyl-CoA + CO2 + NADH + H+ (R00935, EC 1.2.1.27). Catalysed by malonate-semialdehyde dehydrogenase (acetylating) / methylmalonate-semialdehyde dehydrogenase: EJP617_09840.
  Succinate <=> Succinyl-CoA. ATP + Succinate + CoA <=> ADP + Orthophosphate + Succinyl-CoA (R00405, EC 6.2.1.5). Catalysed by succinyl-CoA synthetase alpha subunit: sucD (EJP617_22940); succinyl-CoA synthetase beta subunit: sucC (EJP617_22930).
  Glycerone phosphate => Methylglyoxal. Glycerone phosphate <=> Methylglyoxal + Orthophosphate (R01016, EC 4.2.3.3). Catalysed by methylglyoxal synthase: mgsA (EJP617_24930).

Name of this pathway: Propanoate metabolism - Erwinia sp. Ejp617
KEGG pathway erj00640
Class: Metabolism > Carbohydrate metabolism
